AGORA2 Streptococcus pneumoniae R6M2 PG: Urea cycle
Organism: Streptococcus pneumoniae R6M2 PG
4 reactions and 2 genes.

- L-Glutamate 5-semialdehyde -> 1-Pyrroline-5-carboxylate + H2O + H+ in the cytosol. L-Glutamate 5-Semialdehyde Dehydratase (Spontaneous), no gene assigned. Rhea 28237; KEGG R03314; MetaNetX MNXR99897.
- Carbamoyl phosphate + Ornithine <-> L-citrulline + H+ + phosphate in the cytosol. ornithine carbamoyltransferase (EC 2.1.3.3), encoded by 1089300.3.897_21.peg. MetaNetX MNXR51003.
- H+ + Ornithine -> CO2 + Putrescine in the cytosol. Ornithine Decarboxylase (EC 4.1.1.17), no gene assigned. Rhea 22967; KEGG R00670; MetaNetX MNXR102209.
- S-Adenosylmethioninamine + Putrescine -> 5-Methylthioadenosine + H+ + Spermidine in the cytosol. Spermidine Synthase (EC 2.5.1.16), encoded by KQY_RS0110005. KEGG R01920; MetaNetX MNXR95860.

Genes: 1089300.3.897_21.peg, KQY_RS0110005